One subsystem of EMBL GEMs Rahnella aquatilis HX2, a genome-scale metabolic model of Rahnella aquatilis HX2: 16 reactions and 21 genes.
The model file names no subsystems; reactions are grouped by the subsystem or pathway that their identifiers have in BiGG, VMH, KEGG or MetaCyc, so a group may be only a fragment of its pathway.

1. Dihydroxy-acid dehydratase (2,3-dihydroxy-3-methylbutanoate), EC 4.2.1.9
   (R)-2,3-Dihydroxy-3-methylbutanoate -> 3-Methyl-2-oxobutanoate + H2O  (cytosol)
   Genes: WP_015690590.1

2. 2-isopropylmalate synthase, EC 2.3.3.13
   3-Methyl-2-oxobutanoate + Acetyl-CoA + H2O -> 3-Carboxy-3-hydroxy-4-methylpentanoate + CoA + H+  (cytosol)
   Genes: WP_013576300.1 or WP_013577024.1

3. 2-isopropylmalate hydratase, EC 4.2.1.33
   2-Isopropylmaleate + H2O <-> 3-Carboxy-3-hydroxy-4-methylpentanoate  (cytosol)
   Genes: WP_013574712.1 or (WP_013574711.1 and WP_013574712.1) or (WP_013577026.1 and WP_013577027.1)

4. Valine transaminase, EC 2.6.1.6
   2-Oxoglutarate + L-Valine <-> 3-Methyl-2-oxobutanoate + L-Glutamate  (cytosol)
   Genes: WP_013577546.1

5. Valine-pyruvate aminotransferase, EC 2.6.1.66
   3-Methyl-2-oxobutanoate + L-Alanine -> Pyruvate + L-Valine  (cytosol)
   Genes: WP_013573363.1 or WP_013576405.1

6. 2-aceto-2-hydroxybutanoate synthase, EC 2.2.1.6
   2-Oxobutanoate + H+ + Pyruvate -> (S)-2-Aceto-2-hydroxybutanoate + CO2  (cytosol)
   Genes: WP_013577136.1 or (WP_013577020.1 and WP_013577021.1)

7. Ketol-acid reductoisomerase (2-Acetolactate), EC 1.1.1.86
   (S)-2-Aceto-2-hydroxybutanoate + H+ + NADPH <-> (R)-2,3-Dihydroxy-3-methylpentanoate + NADP+  (cytosol)
   Genes: WP_013577542.1

8. Dihydroxy-acid dehydratase (2,3-dihydroxy-3-methylpentanoate), EC 4.2.1.9
   (R)-2,3-Dihydroxy-3-methylpentanoate -> (S)-3-Methyl-2-oxopentanoate + H2O  (cytosol)
   Genes: WP_015690590.1

9. Isoleucine transaminase, EC 2.6.1.42
   2-Oxoglutarate + L-Isoleucine <-> (S)-3-Methyl-2-oxopentanoate + L-Glutamate  (cytosol)
   Genes: WP_013577546.1

10. Leucine transaminase (irreversible), EC 2.6.1.67
   4-Methyl-2-oxopentanoate + L-Glutamate -> 2-Oxoglutarate + L-Leucine  (cytosol)
   Genes: WP_013577357.1 or WP_013577546.1

11. Acetolactate synthase, EC 2.2.1.6
   H+ + 2 Pyruvate -> (S)-2-Acetolactate + CO2  (cytosol)
   Genes: WP_013577136.1 or (WP_013577020.1 and WP_013577021.1) or (WP_013577547.1 and WP_013577548.1)

12. Ketol-acid reductoisomerase (2,3-dihydroxy-3-methylbutanoate), EC 1.1.1.86
   (R)-2,3-Dihydroxy-3-methylbutanoate + NADP+ <-> (S)-2-Acetolactate + H+ + NADPH  (cytosol)
   Genes: WP_013577542.1

13. 3-isopropylmalate dehydrogenase, EC 1.1.1.85
   3-Carboxy-2-hydroxy-4-methylpentanoate + NAD+ -> 3-Carboxy-4-methyl-2-oxopentanoate + H+ + NADH  (cytosol)
   Genes: WP_013577025.1

14. 2-Oxo-4-methyl-3-carboxypentanoate decarboxylation, EC 1.1.1.85
   3-Carboxy-4-methyl-2-oxopentanoate + H+ -> 4-Methyl-2-oxopentanoate + CO2  (cytosol)
   Genes: WP_013577025.1 (can also be spontaneous)

15. 3-isopropylmalate dehydratase, EC 4.2.1.33
   3-Carboxy-2-hydroxy-4-methylpentanoate <-> 2-Isopropylmaleate + H2O  (cytosol)
   Genes: WP_013574712.1 or (WP_013574711.1 and WP_013574712.1) or (WP_013577026.1 and WP_013577027.1)

16. L-threonine deaminase, EC 4.3.1.19
   L-Threonine -> 2-Oxobutanoate + Ammonium  (cytosol)
   Genes: WP_013576187.1 or WP_013577129.1 or WP_013577544.1

Genes: WP_013577136.1, WP_013577020.1, WP_013577021.1, WP_013577547.1, WP_013577548.1, WP_015690590.1, WP_013577546.1, WP_013577025.1, WP_013574712.1, WP_013574711.1, WP_013577026.1, WP_013577027.1, WP_013576300.1, WP_013577024.1, WP_013577542.1, WP_013577357.1, WP_013576187.1, WP_013577129.1, WP_013577544.1, WP_013573363.1, WP_013576405.1

Subsystem: Valine, leucine, and isoleucine metabolism